One subsystem of Path2Models BMID000000140385, a genome-scale metabolic model of Anaeromyxobacter dehalogenans (strain 2CP-1 / ATCC BAA-258): 1 reaction and 2 genes.
The model assigns no subsystems; reactions are grouped by the KEGG pathway of their KEGG reaction, so a group may be only a fragment of its pathway. Arrows are two-way because the pipeline did not curate directions.

1. Chloroacetic acid halidohydrolase, EC 3.8.1.10, 3.8.1.2, 3.8.1.3, 3.8.1.9
   H(+) + glycolate + Cl(-) <=> chloroacetate + H2O  (intracellular)
   Genes: A2cp1_3955 or MetaCyc_GH35_4009_MONOMER

Genes: A2cp1_3955, MetaCyc_GH35_4009_MONOMER

Subsystem: Chlorocyclohexane and chlorobenzene degradation